One subsystem of GCA_025147325.1 (dienerlab/2026_strain_course), a genome-scale metabolic model of an organism or community that the file does not name: 4 reactions and 1 gene.

- NAD + 1,2-Ethanediol ⇌ H+ + NADH + Glycolaldehyde in the cytosol. 1,2-Ethanediol:NAD+ oxidoreductase (EC 1.1.1.77), encoded by CP102262_1_1003.
- NAD + 1,2-Propanediol ⇌ H+ + NADH + L-Lactaldehyde in the cytosol. Propane-1,2-diol:NAD+ oxidoreductase (EC 1.1.1.77), encoded by CP102262_1_1003.
- NAD + (2S)-propane-1,2-diol ⇌ H+ + NADH + L-Lactaldehyde in the cytosol. (S)-Propane-1,2-diol:NAD+ oxidoreductase (EC 1.1.1.77), encoded by CP102262_1_1003.
- NAD + (R)-1,2-Propanediol ⇌ H+ + NADH + D-Lactaldehyde in the cytosol. (R)-Propane-1,2-diol:NAD+ oxidoreductase (EC 1.1.1.77), encoded by CP102262_1_1003.

Subsystem: L-lactaldehyde degradation (anaerobic)